Pantothenate and CoA biosynthesis in Lacticaseibacillus rhamnosus
Subsystem of Lactobacillus rhamnosus strain Lrh16 (Tjmoutinho/Lactobacillus), a genome-scale metabolic model of Lacticaseibacillus rhamnosus. It holds 10 reactions and 6 genes.
The model file names no subsystems; reactions are grouped by the subsystem or pathway that their identifiers have in BiGG, VMH, KEGG or MetaCyc, so a group may be only a fragment of its pathway.

- CoA + apo-ACP ⇌ Adenosine 3-5-bisphosphate + ACP in the cytosol. CoA:apo-[acyl-carrier-protein] pantetheinephosphotransferase (EC 2.7.8.-, 2.7.8.7), encoded by 47715_._166_._peg_._910.
- ATP + PAN ⇌ ADP + H+ + 4-phosphopantothenate in the cytosol. ATP:pantothenate 4'-phosphotransferase (EC 2.7.1.33), encoded by 47715_._166_._peg_._2383 or 47715_._166_._peg_._2383.
- CTP + L-Cysteine + 4-phosphopantothenate → PPi + CMP + 2 H+ + (R)-4'-Phosphopantothenoyl-L-cysteine in the cytosol. (R)-4'-Phosphopantothenate:L-cysteine ligase (EC 6.3.2.5), encoded by 47715_._166_._peg_._2232.
- ATP + N-Pantothenoylcysteine ⇌ ADP + H+ + (R)-4'-Phosphopantothenoyl-L-cysteine in the cytosol. ATP:pantothenate 4'-phosphotransferase (EC 2.7.1.33), encoded by 47715_._166_._peg_._2383.
- H+ + (R)-4'-Phosphopantothenoyl-L-cysteine → CO2 + Phosphopantetheine in the cytosol. N-[(R)-4'-Phosphopantothenoyl]-L-cysteine carboxy-lyase (EC 4.1.1.36), encoded by 47715_._166_._peg_._2232 and 47715_._166_._peg_._2232.
- ATP + Phosphopantetheine ⇌ PPi + Dephospho-CoA in the cytosol. ATP:pantetheine-4'-phosphate adenylyltransferase (EC 2.7.7.3), encoded by 47715_._166_._peg_._1141.
- ATP + Dephospho-CoA → ADP + CoA + H+ in the cytosol. ATP:dephospho-CoA 3'-phosphotransferase (EC 2.7.1.24), encoded by 47715_._166_._peg_._2519.
- ATP + Pantetheine ⇌ ADP + H+ + Phosphopantetheine in the cytosol. ATP:pantothenate 4'-phosphotransferase (EC 2.7.1.33, 2.7.1.34), encoded by 47715_._166_._peg_._2383.
- ATP + L-Cysteine + 4-phosphopantothenate → PPi + AMP + 2 H+ + (R)-4'-Phosphopantothenoyl-L-cysteine in the cytosol. (R)-4'-Phosphopantothenate:L-cysteine ligase (EC 6.3.2.5, 6.3.2.51), encoded by 47715_._166_._peg_._2232.
- H2O + 3-Methyl-2-oxobutanoate + 5-10-Methylenetetrahydrofolate ⇌ Tetrahydrofolate + 2-Dehydropantoate in the cytosol. 5,10-Methylenetetrahydrofolate:3-methyl-2-oxobutanoate hydroxymethyltransferase (EC 2.1.2.11), encoded by 47715_._166_._peg_._2885.